One subsystem of iFF708 (Sophlechim/Modelagem-in-silico-de-plataformas-microbianas-em-escala-gen-mica), a genome-scale metabolic model of Saccharomyces cerevisiae S288C: 11 reactions and 4 genes.

1. Grouped fatty acid synthesis, mitochondrial
   7 malonyl-[acp]_C3H3O3SR + acyl-[acp]_C3H4OSR2 + 13 NADPH_C21H30N7O17P3 -> 7 CO2_CO2 + 7 acyl-carrier protein_HSR + 13 NADP(+)_C21H28N7O17P3 + palmitoyl-[acp]_C16H31OSR  (mitochondrion)
   Genes: ((ACP1 and CEM1) and MCT1) and OAR1

2. Grouped fatty acid synthesis, mitochondrial
   7 malonyl-[acp]_C3H3O3SR + acyl-[acp]_C3H4OSR2 + 14 NADPH_C21H30N7O17P3 -> 7 CO2_CO2 + 7 acyl-carrier protein_HSR + hexadecanoyl-[acp]_C16H31OSR + 14 NADP(+)_C21H28N7O17P3  (mitochondrion)
   Genes: ((ACP1 and CEM1) and MCT1) and OAR1

3. Grouped fatty acid synthesis, mitochondrial
   8 malonyl-[acp]_C3H3O3SR + acyl-[acp]_C3H4OSR2 + 15 NADPH_C21H30N7O17P3 -> 8 CO2_CO2 + 8 acyl-carrier protein_HSR + oleoyl-[acp]_C18H33OSR + 15 NADP(+)_C21H28N7O17P3  (mitochondrion)
   Genes: ((ACP1 and CEM1) and MCT1) and OAR1

4. Grouped fatty acid synthesis, mitochondrial
   8 malonyl-[acp]_C3H3O3SR + acyl-[acp]_C3H4OSR2 + 16 NADPH_C21H30N7O17P3 -> 8 CO2_CO2 + 8 acyl-carrier protein_HSR + stearoyl-[acp]_C18H35OSR + 16 NADP(+)_C21H28N7O17P3  (mitochondrion)
   Genes: ((ACP1 and CEM1) and MCT1) and OAR1

5. Grouped fatty acid synthesis, mitochondrial
   8 malonyl-[acp]_C3H3O3SR + acyl-[acp]_C3H4OSR2 + 14 NADPH_C21H30N7O17P3 -> alpha-linolenoyl-[acp]_C18H29OSR + 8 CO2_CO2 + 8 acyl-carrier protein_HSR + 14 NADP(+)_C21H28N7O17P3  (mitochondrion)
   Genes: ((ACP1 and CEM1) and MCT1) and OAR1

6. Grouped fatty acid synthesis, mitochondrial
   5 malonyl-[acp]_C3H3O3SR + acyl-[acp]_C3H4OSR2 + 10 NADPH_C21H30N7O17P3 -> 5 CO2_CO2 + 5 acyl-carrier protein_HSR + 10 NADP(+)_C21H28N7O17P3 + dodecanoyl-[acp]_C12H23OSR  (mitochondrion)
   Genes: ((ACP1 and CEM1) and MCT1) and OAR1

7. Grouped fatty acid synthesis, mitochondrial
   4 malonyl-[acp]_C3H3O3SR + acyl-[acp]_C3H4OSR2 + 8 NADPH_C21H30N7O17P3 -> 4 CO2_CO2 + 4 acyl-carrier protein_HSR + decanoyl-[acp]_C10H19OSR + 8 NADP(+)_C21H28N7O17P3  (mitochondrion)
   Genes: ((ACP1 and CEM1) and MCT1) and OAR1

8. Grouped fatty acid synthesis, mitochondrial
   6 malonyl-[acp]_C3H3O3SR + acyl-[acp]_C3H4OSR2 + 11 NADPH_C21H30N7O17P3 -> 6 CO2_CO2 + 6 acyl-carrier protein_HSR + tetradecenoyl-[acp] + 11 NADP(+)_C21H28N7O17P3  (mitochondrion)
   Genes: ((ACP1 and CEM1) and MCT1) and OAR1

9. Grouped fatty acid synthesis, mitochondrial
   6 malonyl-[acp]_C3H3O3SR + acyl-[acp]_C3H4OSR2 + 12 NADPH_C21H30N7O17P3 -> 6 CO2_CO2 + 6 acyl-carrier protein_HSR + 12 NADP(+)_C21H28N7O17P3 + myristoyl-[acp]_C14H27OSR  (mitochondrion)
   Genes: ((ACP1 and CEM1) and MCT1) and OAR1

10. Acyl carrier protein, mitochondrial
   ubiquinone-9_C54H82O4 + NADH_C21H29N7O14P2 -> ubiquinols_C14H20O4 + NAD(+)_C21H27N7O14P2  (mitochondrion)
   Genes: ACP1

11. 3-oxoacyl-[acyl-carrier-protein] synthase homolog, EC 2.3.1.41
   malonyl-[acp]_C3H3O3SR + acyl-[acp]_C3H4OSR2 -> CO2_CO2 + acyl-carrier protein_HSR + 3-oxoacyl-[acp]_C3H2O2SR2  (mitochondrion)
   Genes: CEM1

Genes: ACP1, CEM1, MCT1, OAR1

Subsystem: Mitochondrial type II fatty acid synthase